A KEGG organism pathway
Organism: Enterobacter sp. Crenshaw (Prokaryotes > Bacteria > Enterobacteria > Enterobacter)
Derived from the reference map by orthology, which does not show that the pathway is active here.
Only part of this genome's gene assignments is listed here.

## Reactions
- L-Glutamate => L-Glutamyl 5-phosphate. ATP + L-Glutamate <=> ADP + L-Glutamyl 5-phosphate (R00239, EC 2.7.2.11). Catalysed by glutamate 5-kinase: proB (NWV12_04140).
- L-Glutamyl 5-phosphate => L-Glutamate 5-semialdehyde. L-Glutamate 5-semialdehyde + Orthophosphate + NADP+ <=> L-Glutamyl 5-phosphate + NADPH + H+ (R03313, EC 1.2.1.41). Catalysed by glutamate-5-semialdehyde dehydrogenase: proA (NWV12_04145).

This pathway is Carbapenem biosynthesis - Enterobacter sp. Crenshaw.
KEGG pathway entc00332
Class: Metabolism > Biosynthesis of other secondary metabolites
